Beta-alanine metabolism in Homo sapiens
Subsystem of blankName (saracardoso/Metabolic_Models), a genome-scale metabolic model of Homo sapiens. It holds 13 reactions and 19 genes.

- H2O + O2 + spermine => 3-amino-propanal + H2O2 + spermidine in the cytosol. MAR04078 (EC 1.5.3.17), encoded by SMOX. Closed in the default model.
- 3-amino-propanal + H2O + NADP+ => beta-alanine + 2 H+ + NADPH in the cytosol. MAR04079 (EC 1.2.1.3), encoded by ALDH3A2 or ALDH2 or ALDH1B1 or ALDH9A1 or ALDH7A1. Closed in the default model.
- ATP + beta-alanine + histidine => AMP + carnosine + H+ + PPi in the cytosol. MAR04425 (EC 6.3.2.11), encoded by CARNS1. PMID 448355, 487087.
- carnosine + H2O => beta-alanine + histidine in the cytosol. MAR04427 (EC 3.4.13.3, 3.4.13.20), encoded by CNDP2 or CNDP1. PMID 2334521, 4026801. Closed in the default model.
- 3-amino-propanal + H2O + NAD+ => beta-alanine + 2 H+ + NADH in the cytosol. MAR07993 (EC 1.2.1.3), encoded by ALDH3A2 or ALDH2 or ALDH1B1 or ALDH9A1 or ALDH7A1. Closed in the default model.
- H2O + O2 + spermidine => 1,3-diaminopropane + 4-aminobutanal + H2O2 in the cytosol. MAR07991, no gene assigned.
- 1,3-diaminopropane + H2O + O2 => 3-amino-propanal + H+ + H2O2 + NH3 in the cytosol. MAR07992 (EC 1.4.3.6, 1.4.3.21, 1.4.3.22), encoded by AOC1 or AOC3 or AOC2. Closed in the default model.
- 1,3-diaminopropane + H2O + O2 => 3-amino-propanal + H2O2 + NH4+ in the cytosol. 1, 3-Diaminopropane:Oxygen Oxidoreductase (Deaminating) (EC 1.4.3.6), encoded by AOC1 or AOC3 or AOC2. PMID 15035803, 8920635, 9653080. Closed in the default model.
- 4-aminobutanal + H2O + NAD+ => 4-aminobutyrate + 2 H+ + NADH in the cytosol. MAR04689, encoded by ALDH9A1.
- aspartate + H+ => beta-alanine + CO2 in the cytosol. MAR04174 (EC 4.1.1.11, 4.1.1.15), encoded by GAD1 or GAD2. PMID 10411630, 12887686, 1516767, 2878977, 6387051, 6707648. Closed in the default model.
- 3-oxopropanoate + glutamate <=> AKG + beta-alanine in the mitochondria. MAR04330 (EC 2.6.1.55, 2.6.1.19), encoded by ABAT. PMID 10447691, 23842, 3113494, 3132542, 4154214, 4719123, 7851425.
- 3-ureidopropionate + H+ + H2O => beta-alanine + CO2 + NH3 in the cytosol. MAR04347 (EC 3.5.1.6), encoded by UPB1. PMID 10542323, 15638804, 3678231. Closed in the default model.
- acrylyl-CoA + H2O <=> 3-hydroxypropionyl-CoA in the mitochondria. MAR04735 (EC 4.2.1.17), encoded by HADHA and EHHADH and ECHS1. PMID 10671535.